One subsystem of BiGGr 562_46723, a genome-scale metabolic model of Escherichia coli (genome 562.46723): 14 reactions and 22 genes.
The model file names no subsystems; reactions are grouped by the subsystem or pathway that their identifiers have in BiGG, VMH, KEGG or MetaCyc, so a group may be only a fragment of its pathway.

reaction | equation | compartment | EC | gene rule | PMID
fumarate reductase | 2-demethylmenaquinol-8 + fumarate(2-) → 2-demethylmenaquinone-8 + succinate(2-) | cytosol | 1.3.99.1 | LKOMKNJG_04903 and LKOMKNJG_04904 and LKOMKNJG_04902 and LKOMKNJG_04901 | -
succinyl-CoA synthetase (ADP-forming) | ATP(4-) + coenzyme A(4-) + succinate(2-) ⇌ ADP(3-) + phosphate + succinyl-CoA(5-) | cytosol | 6.2.1.5 | LKOMKNJG_03825 and LKOMKNJG_03826 | -
fumarase | fumarate(2-) + H2O ⇌ (S)-malate(2-) | cytosol | 4.2.1.2 | LKOMKNJG_02473 or LKOMKNJG_04936 or LKOMKNJG_02474 | -
malate dehydrogenase | (S)-malate(2-) + NAD(1-) ⇌ hydron + NADH(2-) + oxaloacetate(2-) | cytosol | 1.1.1.299, 1.1.1.37 | LKOMKNJG_00584 | -
citrate synthase | acetyl-CoA(4-) + H2O + oxaloacetate(2-) → citrate(3-) + coenzyme A(4-) + hydron | cytosol | 2.3.3.1, 2.3.3.16, 2.3.3.3 | LKOMKNJG_03834 | -
Citrate lyase | citrate(3-) → acetate + oxaloacetate(2-) | cytosol | 4.1.3.6 | LKOMKNJG_03931 and (LKOMKNJG_03928 and LKOMKNJG_03929 and LKOMKNJG_03930) | -
aconitase (half-reaction A, Citrate hydro-lyase) | citrate(3-) ⇌ cis-aconitate(3-) + H2O | cytosol | - | LKOMKNJG_04553 or LKOMKNJG_02884 | -
aconitase (half-reaction B, Isocitrate hydro-lyase) | cis-aconitate(3-) + H2O ⇌ isocitrate(3-) | cytosol | 4.2.1.3 | LKOMKNJG_04553 or LKOMKNJG_02884 | -
isocitrate dehydrogenase (NADP) | isocitrate(3-) + NADP(3-) ⇌ 2-oxoglutarate(2-) + CO2 + NADPH(4-) | cytosol | 1.1.1.42 | LKOMKNJG_03102 | -
2-Oxogluterate dehydrogenase | 2-oxoglutarate(2-) + coenzyme A(4-) + NAD(1-) → CO2 + NADH(2-) + succinyl-CoA(5-) | cytosol | 1.2.1.52, 1.2.4.2, 1.8.1.4 | LKOMKNJG_03827 and LKOMKNJG_04555 and LKOMKNJG_03828 | -
Malate dehydrogenase (menaquinone 8 as acceptor) | (S)-malate(2-) + menaquinone-8 → menaquinol-8 + oxaloacetate(2-) | cytosol | - | LKOMKNJG_01617 | -
fumarate reductase | fumarate(2-) + menaquinol-8 → menaquinone-8 + succinate(2-) | cytosol | - | LKOMKNJG_04903 and LKOMKNJG_04904 and LKOMKNJG_04902 and LKOMKNJG_04901 | -
Malate dehydrogenase (ubiquinone 8 as acceptor) | (S)-malate(2-) + ubiquinone-8 → oxaloacetate(2-) + ubiquinol-8 | cytosol | - | LKOMKNJG_01617 | -
malate oxidase | (S)-malate(2-) + dioxygen → hydrogen peroxide + oxaloacetate(2-) | cytosol | 1.1.5.4 | - | -

Genes: LKOMKNJG_03834, LKOMKNJG_03102, LKOMKNJG_04903, LKOMKNJG_04904, LKOMKNJG_04902, LKOMKNJG_04901, LKOMKNJG_00584, LKOMKNJG_02473, LKOMKNJG_04936, LKOMKNJG_02474, LKOMKNJG_03931, LKOMKNJG_03928, LKOMKNJG_03929, LKOMKNJG_03930, LKOMKNJG_03827, LKOMKNJG_04555, LKOMKNJG_03828, LKOMKNJG_01617, LKOMKNJG_03825, LKOMKNJG_03826, LKOMKNJG_04553, LKOMKNJG_02884

Subsystem: Citric Acid Cycle